Glycolysis/Gluconeogenesis in Achromobacter
Subsystem of Fig3A_workspace (cristalzucsd/Achromobacter_xylosoxidans), a genome-scale metabolic model of Achromobacter. It holds 19 reactions and 30 genes.

reaction | equation | compartment | EC | gene rule | PMID
Fructose-bisphosphatase | D-Fructose 1,6-bisphosphate + H2O -> Phosphate + D-Fructose 6-phosphate | cytosol | 3.1.3.11 | 222.273.peg.1739 | -
Glucose-6-phosphate isomerase | D-Glucose 6-phosphate <-> D-Fructose 6-phosphate | cytosol | 5.3.1.9 | 222.273.peg.2961 or 222.273.peg.4342 or 222.273.peg.5269 or 222.273.peg.5270 or 222.273.peg.5352 or 222.273.peg.2960 | -
Fructose 6-phosphate aldolase | D-Fructose 6-phosphate <-> Glyceraldehyde 3-phosphate + Dihydroxyacetone | cytosol | 4.1.2 | 222.273.peg.3799 | -
Fructose-bisphosphate aldolase | D-Fructose 1,6-bisphosphate <-> Dihydroxyacetone phosphate + Glyceraldehyde 3-phosphate | cytosol | 4.1.2.13 | 222.273.peg.4860 | -
Triose-phosphate isomerase | Dihydroxyacetone phosphate <-> Glyceraldehyde 3-phosphate | cytosol | 5.3.1.1 | 222.273.peg.1246 | -
Glyceraldehyde-3-phosphate dehydrogenase | NAD+ + Glyceraldehyde 3-phosphate + Phosphate <-> 3-Phospho-D-glyceroyl phosphate + H+ + NADH | cytosol | 1.2.1.12, 1.2.1.59 | 222.273.peg.4913 | -
Phosphoglycerate kinase | 3-Phospho-D-glycerate + ATP <-> 3-Phospho-D-glyceroyl phosphate + ADP | cytosol | 2.7.2.3 | 222.273.peg.4912 | -
Glucose-1-phosphate adenylyltransferase | H+ + ATP + D-Glucose 1-phosphate -> ADPglucose + Diphosphate | cytosol | 2.7.7.27 | - | -
Glycogen synthase (ADPGlc) | ADPglucose -> H+ + ADP + Glycogen | cytosol | 2.4.1.21 | 222.273.peg.2951 | -
1,4-alpha-glucan branching enzyme (glycogen -> bglycogen) | Glycogen -> Branching glycogen | cytosol | 2.4.1.18 | 222.273.peg.2946 | -
Glycogen debranching enzyme (bglycogen -> glycogen) | Branching glycogen -> Glycogen | cytosol | 2.4.1.18 | 222.273.peg.2946 | -
Glucose-1-phosphatase | D-Glucose 1-phosphate + H2O -> Phosphate + D-Glucose | cytosol | 3.1.3.10 | - | -
Enolase | D-Glycerate 2-phosphate <-> Phosphoenolpyruvate + H2O | cytosol | 4.2.1.11 | 222.273.peg.1462 or 222.273.peg.3508 | -
Pyruvate kinase | Phosphoenolpyruvate + H+ + ADP -> ATP + Pyruvate | cytosol | 2.7.1.40 | 222.273.peg.955 | -
Phosphoenolpyruvate synthase | ATP + H2O + Pyruvate -> Phosphoenolpyruvate + 2 H+ + Phosphate + AMP | cytosol | 2.7.9.2 | 222.273.peg.2668 or 222.273.peg.2198 or 222.273.peg.2500 | -
Pyruvate dehydrogenase | NAD+ + Pyruvate + CoA -> Acetyl-CoA + NADH + CO2 | cytosol | 1.2.1, 1.2.1.51, 1.2.4.1 | (222.273.peg.1491 or 222.273.peg.2324 or 222.273.peg.2325 or 222.273.peg.2554 or 222.273.peg.2555) and 222.273.peg.2556 and 222.273.peg.2557 and 222.273.peg.5586 | -
Glucose-6-phosphate phosphatase | H2O + D-Glucose 6-phosphate -> Phosphate + D-Glucose | cytosol | 3.1.3.58, 3.1.3.9 | 222.273.peg.3441 | -
Glucose-1-phosphatase | H2O + D-Glucose 1-phosphate -> D-Glucose + Phosphate | periplasm | 3.1.3.10 | - | -
Phosphoglycerate mutase | D-Glycerate 2-phosphate <-> 3-Phospho-D-glycerate | cytosol | 5.4.2.1, 5.4.2.11, 5.4.2.12 | 222.273.peg.5688 | -